Transport, Inner Membrane in an organism or community that the file does not name
Subsystem of bin_151 (hariszaf/microbetag), a genome-scale metabolic model of an organism or community that the file does not name. It holds 121 reactions and 59 genes.
The model file names no subsystems; reactions are grouped by the subsystem or pathway that their identifiers have in BiGG, VMH, KEGG or MetaCyc, so a group may be only a fragment of its pathway.

1. 1,2 diacylglycerol transport via flipping (periplasm to cytoplasm, n-C12:0)
   1,2-Diacyl-sn-glycerol (didodecanoyl, n-C12:0) [periplasm] => 1,2-Diacyl-sn-glycerol (didodecanoyl, n-C12:0) [cytosol]
   MetaNetX MNXR94675

2. 1,2 diacylglycerol transport via flipping (periplasm to cytoplasm, n-C14:0)
   1,2-Diacyl-sn-glycerol (ditetradecanoyl, n-C14:0) [periplasm] => 1,2-Diacyl-sn-glycerol (ditetradecanoyl, n-C14:0) [cytosol]
   MetaNetX MNXR94676

3. 1,2 diacylglycerol transport via flipping (periplasm to cytoplasm, n-C14:1)
   1,2-Diacyl-sn-glycerol (ditetradec-7-enoyl, n-C14:1) [periplasm] => 1,2-Diacyl-sn-glycerol (ditetradec-7-enoyl, n-C14:1) [cytosol]
   MetaNetX MNXR94677

4. 1,2 diacylglycerol transport via flipping (periplasm to cytoplasm, n-C16:0)
   1,2-Diacyl-sn-glycerol (dihexadecanoyl, n-C16:0) [periplasm] => 1,2-Diacyl-sn-glycerol (dihexadecanoyl, n-C16:0) [cytosol]
   MetaNetX MNXR94678

5. 1,2 diacylglycerol transport via flipping (periplasm to cytoplasm, n-C16:1)
   1,2-Diacyl-sn-glycerol (dihexadec-9-enoyl, n-C16:1) [periplasm] => 1,2-Diacyl-sn-glycerol (dihexadec-9-enoyl, n-C16:1) [cytosol]
   MetaNetX MNXR94679

6. 1,2 diacylglycerol transport via flipping (periplasm to cytoplasm, n-C18:0)
   1,2-Diacyl-sn-glycerol (dioctadecanoyl, n-C18:0) [periplasm] => 1,2-Diacyl-sn-glycerol (dioctadecanoyl, n-C18:0) [cytosol]
   MetaNetX MNXR94680

7. 1,2 diacylglycerol transport via flipping (periplasm to cytoplasm, n-C18:1)
   1,2-Diacyl-sn-glycerol (dioctadec-11-enoyl, n-C18:1) [periplasm] => 1,2-Diacyl-sn-glycerol (dioctadec-11-enoyl, n-C18:1) [cytosol]
   MetaNetX MNXR94681

8. 2-Acyl-sn-glycero-3-phosphoethanolamine (n-C12:0) transporter via facilitated diffusion (periplasm)
   2-Acyl-sn-glycero-3-phosphoethanolamine (n-C12:0) [periplasm] => 2-Acyl-sn-glycero-3-phosphoethanolamine (n-C12:0) [cytosol]
   MetaNetX MNXR94750

9. 2-Acyl-sn-glycero-3-phosphoethanolamine (n-C14:1) transporter via facilitated diffusion (periplasm)
   2-Acyl-sn-glycero-3-phosphoethanolamine (n-C14:1) [periplasm] => 2-Acyl-sn-glycero-3-phosphoethanolamine (n-C14:1) [cytosol]
   MetaNetX MNXR94752

10. 2-Acyl-sn-glycero-3-phosphoethanolamine (n-C16:1) transporter via facilitated diffusion (periplasm)
   2-Acyl-sn-glycero-3-phosphoethanolamine (n-C16:1) [periplasm] => 2-Acyl-sn-glycero-3-phosphoethanolamine (n-C16:1) [cytosol]
   MetaNetX MNXR94754

11. 2-Acyl-sn-glycero-3-phosphoglycerol (n-C12:0) transporter via facilitated diffusion (periplasm)
   2-Acyl-sn-glycero-3-phosphoglycerol (n-C12:0) [periplasm] => 2-Acyl-sn-glycero-3-phosphoglycerol (n-C12:0) [cytosol]
   MetaNetX MNXR94764

12. 2-Acyl-sn-glycero-3-phosphoglycerol (n-C14:0) transporter via facilitated diffusion (periplasm)
   2-Acyl-sn-glycero-3-phosphoglycerol (n-C14:0) [periplasm] => 2-Acyl-sn-glycero-3-phosphoglycerol (n-C14:0) [cytosol]
   MetaNetX MNXR94765

13. 2-Acyl-sn-glycero-3-phosphoglycerol (n-C14:1) transporter via facilitated diffusion (periplasm)
   2-Acyl-sn-glycero-3-phosphoglycerol (n-C14:1) [periplasm] => 2-Acyl-sn-glycero-3-phosphoglycerol (n-C14:1) [cytosol]
   MetaNetX MNXR94766

14. 2-Acyl-sn-glycero-3-phosphoglycerol (n-C16:0) transporter via facilitated diffusion (periplasm)
   2-Acyl-sn-glycero-3-phosphoglycerol (n-C16:0) [periplasm] => 2-Acyl-sn-glycero-3-phosphoglycerol (n-C16:0) [cytosol]
   MetaNetX MNXR94767

15. 2-Acyl-sn-glycero-3-phosphoglycerol (n-C16:1) transporter via facilitated diffusion (periplasm)
   2-Acyl-sn-glycero-3-phosphoglycerol (n-C16:1) [periplasm] => 2-Acyl-sn-glycero-3-phosphoglycerol (n-C16:1) [cytosol]
   MetaNetX MNXR94768

16. 2-Acyl-sn-glycero-3-phosphoglycerol (n-C18:0) transporter via facilitated diffusion (periplasm)
   2-Acyl-sn-glycero-3-phosphoglycerol (n-C18:0) [periplasm] => 2-Acyl-sn-glycero-3-phosphoglycerol (n-C18:0) [cytosol]
   MetaNetX MNXR94769

17. 2-Acyl-sn-glycero-3-phosphoglycerol (n-C18:1) transporter via facilitated diffusion (periplasm)
   2-Acyl-sn-glycero-3-phosphoglycerol (n-C18:1) [periplasm] => 2-Acyl-sn-glycero-3-phosphoglycerol (n-C18:1) [cytosol]
   MetaNetX MNXR94770

18. Acetoacetate transport via proton symport  (periplasm)
   Acetoacetate [periplasm] + H+ [periplasm] => Acetoacetate [cytosol] + H+ [cytosol]
   Genes: bin_151_peg_1734
   MetaNetX MNXR95207

19. Acetaldehyde reversible transport (periplasm)
   Acetaldehyde [periplasm] <=> Acetaldehyde [cytosol]
   Genes: none (spontaneous)
   MetaNetX MNXR95212

20. N-Acetyl-D-glucosamine transport via PEP:Pyr PTS  (periplasm)
   N-Acetyl-D-glucosamine [periplasm] + Phosphoenolpyruvate [cytosol] => N-Acetyl-D-glucosamine 6-phosphate [cytosol] + Pyruvate [cytosol]
   Genes: bin_151_peg_467 or bin_151_peg_469
   MetaNetX MNXR95253

21. Citrate transport via sodium symport  periplasm
   Cis-Aconitate [periplasm] + Sodium [periplasm] => Cis-Aconitate [cytosol] + Sodium [cytosol]
   Genes: bin_151_peg_1564

22. Cisaconitate transport periplasm
   Cis-Aconitate [periplasm] => Cis-Aconitate [cytosol]
   Genes: bin_151_peg_1564
   MetaNetX MNXR95381

23. Adenine transport via proton symport (reversible) (periplasm)
   Adenine [periplasm] + H+ [periplasm] => Adenine [cytosol] + H+ [cytosol]
   Genes: bin_151_peg_1276 or bin_151_peg_1810
   Rhea 28719, 28720; MetaNetX MNXR95446

24. D-alanyl-D-alanine (DalaDala) transport via ABC system (periplasm)
   D-Alanyl-D-alanine [periplasm] + ATP [cytosol] + H2O [cytosol] => ADP [cytosol] + D-Alanyl-D-alanine [cytosol] + H+ [cytosol] + Phosphate [cytosol]
   Genes: (bin_151_peg_2131 and bin_151_peg_764) or (bin_151_peg_2580 and bin_151_peg_762) or (bin_151_peg_1562 and bin_151_peg_2131 and bin_151_peg_2132) or (bin_151_peg_1573 and bin_151_peg_2580 and bin_151_peg_762) or (bin_151_peg_2131 and bin_151_peg_2502 and bin_151_peg_764) or (bin_151_peg_1286 and bin_151_peg_2129 and bin_151_peg_2131 and bin_151_peg_2132) or (bin_151_peg_2129 and bin_151_peg_2131 and bin_151_peg_2132 and bin_151_peg_2580)
   MetaNetX MNXR95677

25. L-alanine transport via ABC system (periplasm)
   L-Alanine [periplasm] + ATP [cytosol] + H2O [cytosol] => ADP [cytosol] + L-Alanine [cytosol] + H+ [cytosol] + Phosphate [cytosol]
   Genes: bin_151_peg_1646 or (bin_151_peg_1646 and bin_151_peg_2767)
   MetaNetX MNXR95703

26. L-aspartate transport in via proton symport (periplasm)
   L-Aspartate [periplasm] + H+ [periplasm] => L-Aspartate [cytosol] + H+ [cytosol]
   Genes: bin_151_peg_1224
   MetaNetX MNXR96106

27. Butyrate transport via proton symport, reversible (periplasm)
   Butyrate (n-C4:0) [periplasm] + H+ [periplasm] => Butyrate (n-C4:0) [cytosol] + H+ [cytosol]
   Genes: bin_151_peg_1734
   MetaNetX MNXR96353

28. Cadmium (Cd+2) transport out via proton antiport (periplasm)
   Cadmium [cytosol] + H+ [periplasm] + Potassium [periplasm] => Cadmium [periplasm] + H+ [cytosol] + Potassium [cytosol]
   Genes: bin_151_peg_1630
   MetaNetX MNXR96498

29. L-Cysteinylglycine (Cys-Gly) transport via ABC system (periplasm)
   ATP [cytosol] + Cys Gly [periplasm] + H2O [cytosol] => ADP [cytosol] + Cys Gly [cytosol] + H+ [cytosol] + Phosphate [cytosol]
   Genes: (bin_151_peg_2131 and bin_151_peg_764) or (bin_151_peg_1562 and bin_151_peg_2131 and bin_151_peg_2132) or (bin_151_peg_2131 and bin_151_peg_2502 and bin_151_peg_764) or (bin_151_peg_1286 and bin_151_peg_2129 and bin_151_peg_2131 and bin_151_peg_2132) or (bin_151_peg_2129 and bin_151_peg_2131 and bin_151_peg_2132 and bin_151_peg_2580)
   MetaNetX MNXR96656

30. CO2 transporter via diffusion (periplasm)
   CO2 [periplasm] <=> CO2 [cytosol]
   Genes: none (spontaneous)
   MetaNetX MNXR96810

31. Cobalt transport out via proton antiporter (periplasm)
   Co2+ [cytosol] + H+ [periplasm] + Potassium [periplasm] => Co2+ [periplasm] + H+ [cytosol] + Potassium [cytosol]
   Genes: bin_151_peg_1630
   MetaNetX MNXR96822

32. L-carnitine transport via ABC system (periplasm)
   ATP [cytosol] + L-Carnitine [periplasm] + H2O [cytosol] => ADP [cytosol] + L-Carnitine [cytosol] + H+ [cytosol] + Phosphate [cytosol]
   Genes: bin_151_peg_527
   Rhea 38719, 38720; MetaNetX MNXR96905

33. D-alanine transport via ABC peptide transporter
   D-Alanine [periplasm] + ATP [cytosol] + H2O [cytosol] => ADP [cytosol] + D-Alanine [cytosol] + H+ [cytosol] + Phosphate [cytosol]
   Genes: bin_151_peg_1646

34. M-diaminopimelic acid ABC transport (periplasm)
   Meso-2,6-Diaminoheptanedioate [periplasm] + ATP [cytosol] + H2O [cytosol] => Meso-2,6-Diaminoheptanedioate [cytosol] + ADP [cytosol] + H+ [cytosol] + Phosphate [cytosol]
   MetaNetX MNXR97146

35. Iron (III) transport via ABC system (GTP) (periplasm)
   Iron (Fe3+) [periplasm] + GTP [cytosol] + H2O [cytosol] => Iron (Fe3+) [cytosol] + GDP [cytosol] + H+ [cytosol] + Phosphate [cytosol]
   Genes: bin_151_peg_7
   MetaNetX MNXR99513

36. Sn-glycerol-3-phosphoethanolamine transport via ABC system (periplasm)
   ATP [cytosol] + Sn-Glycero-3-phosphoethanolamine [periplasm] + H2O [cytosol] => ADP [cytosol] + Sn-Glycero-3-phosphoethanolamine [cytosol] + H+ [cytosol] + Phosphate [cytosol]
   MetaNetX MNXR99883

37. D-galactose transport via ABC system (periplasm), EC 3.6.3.17
   ATP [cytosol] + D-Galactose [periplasm] + H2O [cytosol] => ADP [cytosol] + D-Galactose [cytosol] + H+ [cytosol] + Phosphate [cytosol]
   Genes: bin_151_peg_1582 or bin_151_peg_2146
   MetaNetX MNXR100023

38. D-glucuronate transport via proton symport, reversible (periplasm)
   D-Glucuronate [periplasm] + H+ [periplasm] => D-Glucuronate [cytosol] + H+ [cytosol]
   Genes: bin_151_peg_2358 and bin_151_peg_2360
   Rhea 28955, 28956; MetaNetX MNXR100234

39. D-glucose transport via ABC system (periplasm), EC 3.6.3.17
   ATP [cytosol] + D-Glucose [periplasm] + H2O [cytosol] => ADP [cytosol] + D-Glucose [cytosol] + H+ [cytosol] + Phosphate [cytosol]
   Genes: bin_151_peg_1582 or bin_151_peg_2146
   MetaNetX MNXR100236

40. D-glucose transport via PEP:Pyr PTS (periplasm)
   D-Glucose [periplasm] + Phosphoenolpyruvate [cytosol] => D-Glucose 6-phosphate [cytosol] + Pyruvate [cytosol]
   Genes: bin_151_peg_469
   MetaNetX MNXR100237

41. L-glutamate transport via proton symport, reversible (periplasm)
   L-Glutamate [periplasm] + H+ [periplasm] => L-Glutamate [cytosol] + H+ [cytosol]
   Genes: bin_151_peg_1224
   MetaNetX MNXR100300

42. Glycine betaine transport via ABC system (periplasm)
   ATP [cytosol] + Glycine betaine [periplasm] + H2O [cytosol] => ADP [cytosol] + Glycine betaine [cytosol] + H+ [cytosol] + Phosphate [cytosol]
   Genes: bin_151_peg_527 or (bin_151_peg_527 and bin_151_peg_528)
   Rhea 32783, 32784; MetaNetX MNXR100314

43. Glycolate transport via proton symport, reversible (periplasm)
   Glycolate [periplasm] + H+ [periplasm] => Glycolate [cytosol] + H+ [cytosol]
   Genes: bin_151_peg_1164 or bin_151_peg_1600
   Rhea 29411, 29412; MetaNetX MNXR100334

44. Glycerol transport via channel (periplasm)
   Glycerol [cytosol] <=> Glycerol [periplasm]
   Genes: none (spontaneous)
   Rhea 29675, 29676; MetaNetX MNXR100343

45. Guanine transport in via proton symport (periplasm)
   Guanine [periplasm] + H+ [periplasm] => Guanine [cytosol] + H+ [cytosol]
   Genes: bin_151_peg_1276 or bin_151_peg_57
   MetaNetX MNXR100466

46. Guanine transport via diffusion (periplasm)
   Guanine [periplasm] <=> Guanine [cytosol]
   MetaNetX MNXR100465

47. H2O transport via diffusion (periplasm)
   H2O [periplasm] <=> H2O [cytosol]
   Genes: none (spontaneous)
   Rhea 29667, 29668; MetaNetX MNXR98641

48. Hexanoate transport via proton symport, reversible (periplasm)
   H+ [periplasm] + Hexanoate (n-C6:0) [periplasm] => H+ [cytosol] + Hexanoate (n-C6:0) [cytosol]
   Genes: bin_151_peg_1734
   MetaNetX MNXR100622

49. Hypoxanthine transport in via proton symport (periplasm)
   H+ [periplasm] + Hypoxanthine [periplasm] => H+ [cytosol] + Hypoxanthine [cytosol]
   Genes: bin_151_peg_57
   MetaNetX MNXR100748

50. Hypoxanthine transport (periplasm)
   Hypoxanthine [periplasm] <=> Hypoxanthine [cytosol]
   MetaNetX MNXR100749

51. Citrate transport via sodium symport  periplasm
   Isocitrate [periplasm] + Sodium [periplasm] => Isocitrate [cytosol] + Sodium [cytosol]
   Genes: bin_151_peg_1564

52. Isocitrate transport periplasm
   Isocitrate [periplasm] => Isocitrate [cytosol]
   Genes: bin_151_peg_1564
   MetaNetX MNXR100788

53. L-isoleucine transport via ABC system (periplasm)
   ATP [cytosol] + H2O [cytosol] + L-Isoleucine [periplasm] => ADP [cytosol] + H+ [cytosol] + L-Isoleucine [cytosol] + Phosphate [cytosol]
   Genes: bin_151_peg_1646 or (bin_151_peg_1646 and bin_151_peg_2767) or (bin_151_peg_2768 and bin_151_peg_456)
   Rhea 29819, 29820; MetaNetX MNXR100821

54. L-leucine transport via ABC system (periplasm)
   ATP [cytosol] + H2O [cytosol] + L-Leucine [periplasm] => ADP [cytosol] + H+ [cytosol] + L-Leucine [cytosol] + Phosphate [cytosol]
   Genes: bin_151_peg_1646 or (bin_151_peg_1646 and bin_151_peg_2767) or (bin_151_peg_2768 and bin_151_peg_456)
   Rhea 29807, 29808; MetaNetX MNXR101054

55. Maltose transport via PEP:Pyr PTS (periplasm)
   Maltose [periplasm] + Phosphoenolpyruvate [cytosol] => Maltose 6'-phosphate [cytosol] + Pyruvate [cytosol]
   Genes: bin_151_peg_469
   MetaNetX MNXR101363

56. Cytosine transport in via proton symport  periplasm
   5-Methylcytosine [periplasm] + H+ [periplasm] => 5-Methylcytosine [cytosol] + H+ [cytosol]

57. Methanol reversible transport via diffusion (periplasm)
   Methanol [periplasm] <=> Methanol [cytosol]
   Genes: none (spontaneous)
   Rhea 34871, 34872; MetaNetX MNXR101464

58. L-methionine transport via ABC system (periplasm)
   ATP [cytosol] + H2O [cytosol] + L-Methionine [periplasm] => ADP [cytosol] + H+ [cytosol] + L-Methionine [cytosol] + Phosphate [cytosol]
   Genes: bin_151_peg_2459 or bin_151_peg_2486 or (bin_151_peg_2486 and bin_151_peg_2487)
   Rhea 29779, 29780; MetaNetX MNXR101489

59. Nickel transport out via antiport (periplasm)
   H+ [periplasm] + Potassium [periplasm] + Nickel [cytosol] => H+ [cytosol] + Potassium [cytosol] + Nickel [periplasm]
   Genes: bin_151_peg_1630
   MetaNetX MNXR101957

60. Nitrate transport via ABC system (periplasm), EC 3.6.3.26
   ATP [cytosol] + H2O [cytosol] + Nitrate [periplasm] => ADP [cytosol] + H+ [cytosol] + Nitrate [cytosol] + Phosphate [cytosol]
   Genes: bin_151_peg_1177
   Rhea 13181, 13182; MetaNetX MNXR101991

61. Oxalate:Formate antiporter (periplasm)
   Formate [cytosol] + Oxalate [periplasm] <=> Formate [periplasm] + Oxalate [cytosol]
   Genes: bin_151_peg_1355
   MetaNetX MNXR102242

62. Phosphatidate transport via ABC system (n-C12:0, periplasm)
   ATP [cytosol] + H2O [cytosol] + 1,2-didodecanoyl-sn-glycerol 3-phosphate [cytosol] => ADP [cytosol] + H+ [cytosol] + 1,2-didodecanoyl-sn-glycerol 3-phosphate [periplasm] + Phosphate [cytosol]
   Genes: bin_151_peg_1200 or bin_151_peg_1307 or bin_151_peg_2788
   MetaNetX MNXR102304

63. Phosphatidate transport via ABC system (n-C14:0, periplasm)
   ATP [cytosol] + H2O [cytosol] + 1,2-ditetradecanoyl-sn-glycerol 3-phosphate [cytosol] => ADP [cytosol] + H+ [cytosol] + 1,2-ditetradecanoyl-sn-glycerol 3-phosphate [periplasm] + Phosphate [cytosol]
   Genes: bin_151_peg_1200 or bin_151_peg_1307 or bin_151_peg_2788
   MetaNetX MNXR102305

64. Phosphatidate transport via ABC system (n-C14:1, periplasm)
   ATP [cytosol] + H2O [cytosol] + 1,2-ditetradec-7-enoyl-sn-glycerol 3-phosphate [cytosol] => ADP [cytosol] + H+ [cytosol] + 1,2-ditetradec-7-enoyl-sn-glycerol 3-phosphate [periplasm] + Phosphate [cytosol]
   Genes: bin_151_peg_1200 or bin_151_peg_1307 or bin_151_peg_2788
   MetaNetX MNXR102306

65. Phosphatidate transport via ABC system (n-C16:0, periplasm)
   ATP [cytosol] + H2O [cytosol] + 1,2-dihexadecanoyl-sn-glycerol 3-phosphate [cytosol] => ADP [cytosol] + H+ [cytosol] + 1,2-dihexadecanoyl-sn-glycerol 3-phosphate [periplasm] + Phosphate [cytosol]
   Genes: bin_151_peg_1200 or bin_151_peg_1307 or bin_151_peg_2788
   MetaNetX MNXR102307

66. Phosphatidate transport via ABC system (n-C16:1, periplasm)
   ATP [cytosol] + H2O [cytosol] + 1,2-dihexadec-9-enoyl-sn-glycerol 3-phosphate [cytosol] => ADP [cytosol] + H+ [cytosol] + 1,2-dihexadec-9-enoyl-sn-glycerol 3-phosphate [periplasm] + Phosphate [cytosol]
   Genes: bin_151_peg_1200 or bin_151_peg_1307 or bin_151_peg_2788
   MetaNetX MNXR102308

67. Phosphatidate transport via ABC system (n-C18:0, periplasm)
   ATP [cytosol] + H2O [cytosol] + 1,2-dioctadecanoyl-sn-glycerol 3-phosphate [cytosol] => ADP [cytosol] + H+ [cytosol] + 1,2-dioctadecanoyl-sn-glycerol 3-phosphate [periplasm] + Phosphate [cytosol]
   Genes: bin_151_peg_1200 or bin_151_peg_1307 or bin_151_peg_2788
   MetaNetX MNXR102309

68. Phosphatidate transport via ABC system (n-C18:1, periplasm)
   ATP [cytosol] + H2O [cytosol] + 1,2-dioctadec-11-enoyl-sn-glycerol 3-phosphate [cytosol] => ADP [cytosol] + H+ [cytosol] + 1,2-dioctadec-11-enoyl-sn-glycerol 3-phosphate [periplasm] + Phosphate [cytosol]
   Genes: bin_151_peg_1200 or bin_151_peg_1307 or bin_151_peg_2788
   MetaNetX MNXR102310

69. Phosphatidylethanolamine transport via ABC system (n-C12:0, periplasm)
   ATP [cytosol] + H2O [cytosol] + Phosphatidylethanolamine (didodecanoyl, n-C12:0) [cytosol] => ADP [cytosol] + H+ [cytosol] + Phosphatidylethanolamine (didodecanoyl, n-C12:0) [periplasm] + Phosphate [cytosol]
   Genes: bin_151_peg_1200 or bin_151_peg_1307 or bin_151_peg_2788
   MetaNetX MNXR102441

70. Phosphatidylethanolamine transport via ABC system (n-C14:1, periplasm)
   ATP [cytosol] + H2O [cytosol] + Phosphatidylethanolamine (ditetradec-7-enoyl, n-C14:1) [cytosol] => ADP [cytosol] + H+ [cytosol] + Phosphatidylethanolamine (ditetradec-7-enoyl, n-C14:1) [periplasm] + Phosphate [cytosol]
   Genes: bin_151_peg_1200 or bin_151_peg_1307 or bin_151_peg_2788
   MetaNetX MNXR102443

71. Phosphatidylethanolamine transport via ABC system (n-C16:1, periplasm)
   ATP [cytosol] + H2O [cytosol] + Phosphatidylethanolamine (dihexadec-9enoyl, n-C16:1) [cytosol] => ADP [cytosol] + H+ [cytosol] + Phosphatidylethanolamine (dihexadec-9enoyl, n-C16:1) [periplasm] + Phosphate [cytosol]
   Genes: bin_151_peg_1200 or bin_151_peg_1307 or bin_151_peg_2788
   MetaNetX MNXR102445

72. Phosphatidylglycerol transport via ABC system (n-C12:0, periplasm)
   ATP [cytosol] + H2O [cytosol] + Phosphatidylglycerol (didodecanoyl, n-C12:0) [cytosol] => ADP [cytosol] + H+ [cytosol] + Phosphatidylglycerol (didodecanoyl, n-C12:0) [periplasm] + Phosphate [cytosol]
   Genes: bin_151_peg_1200 or bin_151_peg_1307 or bin_151_peg_2788
   MetaNetX MNXR102516

73. Phosphatidylglycerol transport via ABC system (n-C14:0, periplasm)
   ATP [cytosol] + H2O [cytosol] + Phosphatidylglycerol (ditetradecanoyl, n-C14:0) [cytosol] => ADP [cytosol] + H+ [cytosol] + Phosphatidylglycerol (ditetradecanoyl, n-C14:0) [periplasm] + Phosphate [cytosol]
   Genes: bin_151_peg_1200 or bin_151_peg_1307 or bin_151_peg_2788
   MetaNetX MNXR102517

74. Phosphatidylglycerol transport via ABC system (n-C14:1, periplasm)
   ATP [cytosol] + H2O [cytosol] + Phosphatidylglycerol (ditetradec-7-enoyl, n-C14:1) [cytosol] => ADP [cytosol] + H+ [cytosol] + Phosphatidylglycerol (ditetradec-7-enoyl, n-C14:1) [periplasm] + Phosphate [cytosol]
   Genes: bin_151_peg_1200 or bin_151_peg_1307 or bin_151_peg_2788
   MetaNetX MNXR102518

75. Phosphatidylglycerol transport via ABC system (n-C16:0, periplasm)
   ATP [cytosol] + H2O [cytosol] + Phosphatidylglycerol (dihexadecanoyl, n-C16:0) [cytosol] => ADP [cytosol] + H+ [cytosol] + Phosphatidylglycerol (dihexadecanoyl, n-C16:0) [periplasm] + Phosphate [cytosol]
   Genes: bin_151_peg_1200 or bin_151_peg_1307 or bin_151_peg_2788
   MetaNetX MNXR102519

76. Phosphatidylglycerol transport via ABC system (n-C16:1, periplasm)
   ATP [cytosol] + H2O [cytosol] + Phosphatidylglycerol (dihexadec-9-enoyl, n-C16:1) [cytosol] => ADP [cytosol] + H+ [cytosol] + Phosphatidylglycerol (dihexadec-9-enoyl, n-C16:1) [periplasm] + Phosphate [cytosol]
   Genes: bin_151_peg_1200 or bin_151_peg_1307 or bin_151_peg_2788
   MetaNetX MNXR102520

77. Phosphatidylglycerol transport via ABC system (n-C18:0, periplasm)
   ATP [cytosol] + H2O [cytosol] + Phosphatidylglycerol (dioctadecanoyl, n-C18:0) [cytosol] => ADP [cytosol] + H+ [cytosol] + Phosphatidylglycerol (dioctadecanoyl, n-C18:0) [periplasm] + Phosphate [cytosol]
   Genes: bin_151_peg_1200 or bin_151_peg_1307 or bin_151_peg_2788
   MetaNetX MNXR102521

78. Phosphatidylglycerol transport via ABC system (n-C18:1, periplasm)
   ATP [cytosol] + H2O [cytosol] + Phosphatidylglycerol (dioctadec-11-enoyl, n-C18:1) [cytosol] => ADP [cytosol] + H+ [cytosol] + Phosphatidylglycerol (dioctadec-11-enoyl, n-C18:1) [periplasm] + Phosphate [cytosol]
   Genes: bin_151_peg_1200 or bin_151_peg_1307 or bin_151_peg_2788
   MetaNetX MNXR102524

79. Phosphatidylglycerophosphate transport via ABC system (n-C12:0, periplasm)
   ATP [cytosol] + H2O [cytosol] + Phosphatidylglycerophosphate (didodecanoyl, n-C12:0) [cytosol] => ADP [cytosol] + H+ [cytosol] + Phosphatidylglycerophosphate (didodecanoyl, n-C12:0) [periplasm] + Phosphate [cytosol]
   Genes: bin_151_peg_1200 or bin_151_peg_1307 or bin_151_peg_2788
   MetaNetX MNXR102550

80. Phosphatidylglycerophosphate transport via ABC system (n-C14:0, periplasm)
   ATP [cytosol] + H2O [cytosol] + Phosphatidylglycerophosphate (ditetradecanoyl, n-C14:0) [cytosol] => ADP [cytosol] + H+ [cytosol] + Phosphatidylglycerophosphate (ditetradecanoyl, n-C14:0) [periplasm] + Phosphate [cytosol]
   Genes: bin_151_peg_1200 or bin_151_peg_1307 or bin_151_peg_2788
   MetaNetX MNXR102551

81. Phosphatidylglycerophosphate transport via ABC system (n-C14:1, periplasm)
   ATP [cytosol] + H2O [cytosol] + Phosphatidylglycerophosphate (ditetradec-7-enoyl, n-C14:1) [cytosol] => ADP [cytosol] + H+ [cytosol] + Phosphatidylglycerophosphate (ditetradec-7-enoyl, n-C14:1) [periplasm] + Phosphate [cytosol]
   Genes: bin_151_peg_1200 or bin_151_peg_1307 or bin_151_peg_2788
   MetaNetX MNXR102552

82. Phosphatidylglycerophosphate transport via ABC system (n-C16:0, periplasm)
   ATP [cytosol] + H2O [cytosol] + Phosphatidylglycerophosphate (dihexadecanoyl, n-C16:0) [cytosol] => ADP [cytosol] + H+ [cytosol] + Phosphatidylglycerophosphate (dihexadecanoyl, n-C16:0) [periplasm] + Phosphate [cytosol]
   Genes: bin_151_peg_1200 or bin_151_peg_1307 or bin_151_peg_2788
   MetaNetX MNXR102553

83. Phosphatidylglycerophosphate transport via ABC system (n-C16:1, periplasm)
   ATP [cytosol] + H2O [cytosol] + Phosphatidylglycerophosphate (dihexadec-9-enoyl, n-C16:1) [cytosol] => ADP [cytosol] + H+ [cytosol] + Phosphatidylglycerophosphate (dihexadec-9-enoyl, n-C16:1) [periplasm] + Phosphate [cytosol]
   Genes: bin_151_peg_1200 or bin_151_peg_1307 or bin_151_peg_2788
   MetaNetX MNXR102554

84. Phosphatidylglycerophosphate transport via ABC system (n-C18:0, periplasm)
   ATP [cytosol] + H2O [cytosol] + Phosphatidylglycerophosphate (dioctadecanoyl, n-C18:0) [cytosol] => ADP [cytosol] + H+ [cytosol] + Phosphatidylglycerophosphate (dioctadecanoyl, n-C18:0) [periplasm] + Phosphate [cytosol]
   Genes: bin_151_peg_1200 or bin_151_peg_1307 or bin_151_peg_2788
   MetaNetX MNXR102555

85. Phosphatidylglycerophosphate transport via ABC system (n-C18:1, periplasm)
   ATP [cytosol] + H2O [cytosol] + Phosphatidylglycerophosphate (dioctadec-11-enoyl, n-C18:1) [cytosol] => ADP [cytosol] + H+ [cytosol] + Phosphatidylglycerophosphate (dioctadec-11-enoyl, n-C18:1) [periplasm] + Phosphate [cytosol]
   Genes: bin_151_peg_1200 or bin_151_peg_1307 or bin_151_peg_2788
   MetaNetX MNXR102558

86. Pantothenate sodium symporter (periplasm)
   Sodium [periplasm] + (R)-Pantothenate [periplasm] => Sodium [cytosol] + (R)-Pantothenate [cytosol]
   Genes: bin_151_peg_1590
   Rhea 29927, 29928; MetaNetX MNXR103054

87. Na+/Propionate symporter (periplasm)
   Sodium [periplasm] + Propionate (n-C3:0) [periplasm] => Sodium [cytosol] + Propionate (n-C3:0) [cytosol]
   Genes: bin_151_peg_1171
   MetaNetX MNXR103093

88. Na+/Proline-L symporter (periplasm)
   Sodium [periplasm] + L-Proline [periplasm] => Sodium [cytosol] + L-Proline [cytosol]
   Genes: bin_151_peg_1171
   Rhea 28967, 28968; MetaNetX MNXR103197

89. Putrescine/ornithine antiporter (periplasm)
   Ornithine [cytosol] + Putrescine [periplasm] <=> Ornithine [periplasm] + Putrescine [cytosol]
   Rhea 28827, 28828; MetaNetX MNXR103336

90. Putrescine transport via ABC system (periplasm), EC 3.6.3.31
   ATP [cytosol] + H2O [cytosol] + Putrescine [periplasm] => ADP [cytosol] + H+ [cytosol] + Phosphate [cytosol] + Putrescine [cytosol]
   Genes: bin_151_peg_2205 or bin_151_peg_886 or bin_151_peg_907
   Rhea 29995, 29996; MetaNetX MNXR103338

91. D-ribose transport via ABC system (periplasm), EC 3.6.3.17
   ATP [cytosol] + H2O [cytosol] + D-Ribose [periplasm] => ADP [cytosol] + H+ [cytosol] + Phosphate [cytosol] + D-Ribose [cytosol]
   Genes: bin_151_peg_983 or (bin_151_peg_1497 and bin_151_peg_1581 and bin_151_peg_426) or (bin_151_peg_1497 and bin_151_peg_1498 and bin_151_peg_1581 and bin_151_peg_2146)
   Rhea 29903, 29904; MetaNetX MNXR104034

92. Sulfite transport via ABC system (periplasm)
   ATP [cytosol] + H2O [cytosol] + Sulfite [periplasm] => ADP [cytosol] + H+ [cytosol] + Phosphate [cytosol] + Sulfite [cytosol]
   Genes: bin_151_peg_907
   MetaNetX MNXR104458

93. Sulfate transport via sodium symport
   Sodium [periplasm] + Sulfate [periplasm] => Sodium [cytosol] + Sulfate [cytosol]
   Genes: bin_151_peg_1584

94. Sucrose transport via PEP:Pyr  (periplasm)
   Phosphoenolpyruvate [cytosol] + Sucrose [periplasm] => Pyruvate [cytosol] + Sucrose 6-phosphate [cytosol]
   Genes: bin_151_peg_469
   MetaNetX MNXR104643

95. L-threonine transport via ABC system (periplasm)
   ATP [cytosol] + H2O [cytosol] + L-Threonine [periplasm] => ADP [cytosol] + H+ [cytosol] + Phosphate [cytosol] + L-Threonine [cytosol]
   Genes: bin_151_peg_1646 or (bin_151_peg_1646 and bin_151_peg_2767)
   MetaNetX MNXR104849

96. Trinitrotoluene transport via diffusion  periplasm to cytosol  irreversible
   2 4 6 Trinitrotoluene [periplasm] => 2 4 6 Trinitrotoluene [cytosol]

97. Trehalose transport via PEP:Pyr PTS (periplasm), EC 2.7.1.69
   Phosphoenolpyruvate [cytosol] + Trehalose [periplasm] => Pyruvate [cytosol] + Alpha,alpha'-Trehalose 6-phosphate [cytosol]
   Genes: bin_151_peg_469
   MetaNetX MNXR104931

98. L-valine transport via ABC system (periplasm)
   ATP [cytosol] + H2O [cytosol] + L-Valine [periplasm] => ADP [cytosol] + H+ [cytosol] + Phosphate [cytosol] + L-Valine [cytosol]
   Genes: bin_151_peg_1646 or (bin_151_peg_1646 and bin_151_peg_2767) or (bin_151_peg_2768 and bin_151_peg_456)
   Rhea 29803, 29804; MetaNetX MNXR105187

99. Xanthine transport in via proton symport (periplasm)
   H+ [periplasm] + Xanthine [periplasm] => H+ [cytosol] + Xanthine [cytosol]
   Genes: bin_151_peg_1276 or bin_151_peg_2643
   Rhea 29663, 29664; MetaNetX MNXR105227

100. Xanthine reversible transport (periplasm)
   Xanthine [periplasm] <=> Xanthine [cytosol]
   MetaNetX MNXR105226

101. D-xylose transport via ABC system (periplasm)
   ATP [cytosol] + H2O [cytosol] + D-Xylose [periplasm] => ADP [cytosol] + H+ [cytosol] + Phosphate [cytosol] + D-Xylose [cytosol]
   Genes: bin_151_peg_983
   Rhea 29899, 29900; MetaNetX MNXR105268

102. Zinc transport out via antiport (periplasm)
   H+ [periplasm] + Potassium [periplasm] + Zinc [cytosol] => H+ [cytosol] + Potassium [cytosol] + Zinc [periplasm]
   Genes: bin_151_peg_1630
   MetaNetX MNXR105279

103. Autoinducer-2 ABC transporter
   ATP [cytosol] + H2O [cytosol] + (2R,4S)-2-methyl-2,3,3,4-tetrahydroxytetrahydrofuran [periplasm] => ADP [cytosol] + H+ [cytosol] + (2R,4S)-2-methyl-2,3,3,4-tetrahydroxytetrahydrofuran [cytosol] + Phosphate [cytosol]
   Genes: bin_151_peg_2115

104. Quorum signal AI-2 exporter
   (2R,4S)-2-methyl-2,3,3,4-tetrahydroxytetrahydrofuran [cytosol] => (2R,4S)-2-methyl-2,3,3,4-tetrahydroxytetrahydrofuran [periplasm]

105. Choline transport via ABC system (periplasm)
   ATP [cytosol] + Choline [periplasm] + H2O [cytosol] => ADP [cytosol] + Choline [cytosol] + H+ [cytosol] + Phosphate [cytosol]
   Genes: bin_151_peg_527 and bin_151_peg_528
   Rhea 38715, 38716; MetaNetX MNXR96691

106. Choline transport via proton antiport (periplasm)
   Choline [cytosol] + H+ [periplasm] => Choline [periplasm] + H+ [cytosol]

107. Citrate transport out via proton antiport (periplasm)
   Citrate [cytosol] + H+ [periplasm] => Citrate [periplasm] + H+ [cytosol]
   MetaNetX MNXR96747

108. Citrate transport via sodium symport  periplasm
   Citrate [periplasm] + Sodium [periplasm] => Citrate [cytosol] + Sodium [cytosol]
   Genes: bin_151_peg_1564

109. Citrate transport periplasm
   Citrate [periplasm] => Citrate [cytosol]
   Genes: bin_151_peg_1564
   Rhea 33183, 33184; MetaNetX MNXR96756

110. Chromate transport via ABC system (periplasm)
   ATP [cytosol] + Chromate [periplasm] + H2O [cytosol] => ADP [cytosol] + Chromate [cytosol] + H+ [cytosol] + Phosphate [cytosol]
   Genes: bin_151_peg_907
   MetaNetX MNXR96912

111. Chromate transport out via proton antiport (cytoplasm to periplasm)
   Chromate [cytosol] + H+ [periplasm] => Chromate [periplasm] + H+ [cytosol]
   MetaNetX MNXR96913

112. Iron (II) transport via ABC system (GTP) (periplasm)
   Fe2+ [periplasm] + GTP [cytosol] + H2O [cytosol] => Fe2+ [cytosol] + GDP [cytosol] + H+ [cytosol] + Phosphate [cytosol]
   Genes: bin_151_peg_7
   MetaNetX MNXR99502

113. Iron(II) transport out via antiport (periplasm)
   Fe2+ [cytosol] + H+ [periplasm] + Potassium [periplasm] => Fe2+ [periplasm] + H+ [cytosol] + Potassium [cytosol]
   Genes: bin_151_peg_1630
   MetaNetX MNXR99507

114. Glutathione export via ABC system (cytoplasm to periplasm)
   ATP [cytosol] + Reduced glutathione [cytosol] + H2O [cytosol] => ADP [cytosol] + Reduced glutathione [periplasm] + H+ [cytosol] + Phosphate [cytosol]
   Genes: bin_151_peg_2535
   Rhea 29787, 29788; MetaNetX MNXR100447

115. Reduced glutathione via ABC system (periplasm)
   ATP [cytosol] + Reduced glutathione [periplasm] + H2O [cytosol] => ADP [cytosol] + Reduced glutathione [cytosol] + H+ [cytosol] + Phosphate [cytosol]
   Genes: (bin_151_peg_1288 and bin_151_peg_1821 and bin_151_peg_2579) or (bin_151_peg_1288 and bin_151_peg_2579 and bin_151_peg_543) or (bin_151_peg_1821 and bin_151_peg_2579 and bin_151_peg_762)
   Rhea 29787, 29788; MetaNetX MNXR100448

116. L-lysine transport in via proton symport (periplasm)
   H+ [periplasm] + L-Lysine [periplasm] => H+ [cytosol] + L-Lysine [cytosol]
   Rhea 28911, 28912; MetaNetX MNXR101266

117. L-lysine transport out via proton antiport (cytoplasm to periplasm)
   H+ [periplasm] + L-Lysine [cytosol] => H+ [cytosol] + L-Lysine [periplasm]
   Genes: bin_151_peg_2008
   MetaNetX MNXR101267

118. Spermidine transport via ABC system (periplasm), EC 3.6.3.31
   ATP [cytosol] + H2O [cytosol] + Spermidine [periplasm] => ADP [cytosol] + H+ [cytosol] + Phosphate [cytosol] + Spermidine [cytosol]
   Genes: bin_151_peg_2205 or bin_151_peg_907
   Rhea 29999, 30000; MetaNetX MNXR104494

119. Spermidine transport out via proton antiport (periplasm)
   H+ [periplasm] + Spermidine [cytosol] => H+ [cytosol] + Spermidine [periplasm]
   Rhea 28735, 28736; MetaNetX MNXR104497

120. Uracil transport in via proton symport (periplasm)
   H+ [periplasm] + Uracil [periplasm] => H+ [cytosol] + Uracil [cytosol]
   Genes: bin_151_peg_2643
   Rhea 29239, 29240; MetaNetX MNXR105148

121. Uracil export via facillitated diffusion (periplasm)
   Uracil [cytosol] => Uracil [periplasm]